Lactobacillus ruminis S23 (Tjmoutinho/Lactobacillus): Terpenoid backbone biosynthesis
Organism: Ligilactobacillus ruminis S23
9 reactions and 10 genes.
The model file names no subsystems; reactions are grouped by the subsystem or pathway that their identifiers have in BiGG, VMH, KEGG or MetaCyc, so a group may be only a fragment of its pathway.

reaction | equation | compartment | EC | gene rule | PMID
rxn01607_c: ATP:(R)-mevalonate 5-phosphotransferase | ATP + Mevalonic acid <=> ADP + H+ + 5-phosphomevalonate | cytosol | 2.7.1.36 | 1402207_._4_._peg_._1315 or 1402207_._4_._peg_._260 | -
rxn02322_c: ATP:(R)-5-phosphomevalonate phosphotransferase | ATP + H+ + 5-phosphomevalonate <=> ADP + 5-diphosphomevalonate | cytosol | 2.7.4.2 | 1402207_._4_._peg_._1374 or 1402207_._4_._peg_._1396 | -
rxn00829_c: ATP:(R)-5-diphosphomevalonate carboxy-lyase (adding ATP; isopentenyl-diphosphate-forming) | ATP + 5-diphosphomevalonate => ADP + Phosphate + CO2 + Isopentenyldiphosphate | cytosol | 4.1.1.33 | 1402207_._4_._peg_._1395 | -
rxn00830_c: Isopentenyl-diphosphate delta3-delta2-isomerase | Isopentenyldiphosphate <=> DMAPP | cytosol | 5.3.3.2 | 1402207_._4_._peg_._1375 | -
rxn01213_c: Dimethylallyl-diphosphate:isopentenyl-diphosphate | Isopentenyldiphosphate + DMAPP => PPi + H+ + Geranyldiphosphate | cytosol | 2.5.1.1 | 1402207_._4_._peg_._377 | -
rxn01466_c: Geranyl-diphosphate:isopentenyl-diphosphate geranyltrans-transferase | Isopentenyldiphosphate + Geranyldiphosphate => PPi + H+ + Farnesyldiphosphate | cytosol | 2.5.1.10 | 1402207_._4_._peg_._377 or 1402207_._4_._peg_._377 | -
rxn09345_c: Undecaprenyl diphosphate synthase | 8 Isopentenyldiphosphate + Farnesyldiphosphate <=> 8 PPi + 8 H+ + Bactoprenyl diphosphate | cytosol | 2.5.1.31 | 1402207_._4_._peg_._1000 or 1402207_._4_._peg_._999 | -
rxn13477_c: (2E,6E)-farnesyl-diphosphate:isopentenyl-diphosphate farnesyltranstransferase (adding 3 isopentenyl units) | 3 Isopentenyldiphosphate + Farnesyldiphosphate => 3 PPi + 3 H+ + all-trans-Hexaprenyl diphosphate | cytosol | 2.5.1.83 | - | -
rxn01500_c: (R)-Mevalonate:NAD+ oxidoreductase (CoA-acetylating) | 2 NAD + CoA + Mevalonic acid <=> 2 NADH + 2 H+ + HMG-CoA | cytosol | 1.1.1.88 | 1402207_._4_._peg_._138 | -

Genes: 1402207_._4_._peg_._1375, 1402207_._4_._peg_._1395, 1402207_._4_._peg_._1315, 1402207_._4_._peg_._260, 1402207_._4_._peg_._138, 1402207_._4_._peg_._377, 1402207_._4_._peg_._1374, 1402207_._4_._peg_._1396, 1402207_._4_._peg_._1000, 1402207_._4_._peg_._999